Transport, periplasmatic in Escherichia coli KTE194 (part 4 of 6)
Subsystem of AGORA2 Escherichia coli KTE194, a genome-scale metabolic model of Escherichia coli KTE194, version 2.01. It holds 1142 reactions.

- Glycerol 3-phosphate [extracellular space] <-> Glycerol 3-phosphate [periplasm]. Glycerol 3-phosphate diffusion extracellular to periplasm, no gene assigned.
- ATP [cytosol] + Glycerol 3-phosphate [periplasm] + H2O [cytosol] -> ADP [cytosol] + Glycerol 3-phosphate [cytosol] + H+ [cytosol] + phosphate [cytosol]. sn-Glycerol 3-phosphate transport via ABC system, periplasmatic (EC 3.6.3.20), no gene assigned.
- Glycerol 3-phosphate [periplasm] + H+ [periplasm] -> Glycerol 3-phosphate [cytosol] + H+ [cytosol]. glycerol-3-phosphate transport in via proton symport irreversible, periplasmatic, no gene assigned.
- glycolate [extracellular space] <-> glycolate [periplasm]. glycolate diffusion extracellular to periplasm, no gene assigned.
- glycolate [periplasm] + H+ [periplasm] <-> glycolate [cytosol] + H+ [cytosol]. glycolate transport via proton symport, reversible, periplasmatic, no gene assigned.
- Gly-Cys [extracellular space] <-> Gly-Cys [periplasm]. Gly-Cys diffusion extracellular to periplasm, no gene assigned.
- ATP [cytosol] + Gly-Cys [periplasm] + H2O [cytosol] -> ADP [cytosol] + Gly-Cys [cytosol] + H+ [cytosol] + phosphate [cytosol]. Gly-Cys ABC transporter, periplasmatic, no gene assigned.
- Glycerol [extracellular space] <-> Glycerol [periplasm]. Glycerol diffusion extracellular to periplasm, no gene assigned.
- Glycerol [cytosol] <-> Glycerol [periplasm]. Glycerol Transport via Channel, periplasmatic, no gene assigned.
- Glycyl-L-glutamine [extracellular space] <-> Glycyl-L-glutamine [periplasm]. Glycyl-L-glutamine diffusion extracellular to periplasm, no gene assigned.
- ATP [cytosol] + Glycyl-L-glutamine [periplasm] + H2O [cytosol] -> ADP [cytosol] + Glycyl-L-glutamine [cytosol] + H+ [cytosol] + phosphate [cytosol]. Glycyl-L-glutamine transport via ABC system, periplasmatic, no gene assigned.
- Glycyl-L-glutamate [extracellular space] <-> Glycyl-L-glutamate [periplasm]. Glycyl-L-glutamate diffusion extracellular to periplasm, no gene assigned.
- ATP [cytosol] + Glycyl-L-glutamate [periplasm] + H2O [cytosol] -> ADP [cytosol] + Glycyl-L-glutamate [cytosol] + H+ [cytosol] + phosphate [cytosol]. Glycyl-L-glutamate transport via ABC system, periplasmatic, no gene assigned.
- Glycylleucine [extracellular space] <-> Glycylleucine [periplasm]. Glycylleucine diffusion extracellular to periplasm, no gene assigned.
- Glycylleucine [periplasm] + H+ [periplasm] -> Glycylleucine [cytosol] + H+ [cytosol]. Transport of Glycylleucine by the Apical Pept1 Amino Acid Transporters, periplasmatic, no gene assigned.
- Glycyl-L-methionine [extracellular space] <-> Glycyl-L-methionine [periplasm]. Glycyl-L-methionine diffusion extracellular to periplasm, no gene assigned.
- ATP [cytosol] + Glycyl-L-methionine [periplasm] + H2O [cytosol] -> ADP [cytosol] + Glycyl-L-methionine [cytosol] + H+ [cytosol] + phosphate [cytosol]. Glycyl-L-methionine transport via ABC system, periplasmatic, no gene assigned.
- Glycylphenylalanine [extracellular space] <-> Glycylphenylalanine [periplasm]. Glycylphenylalanine diffusion extracellular to periplasm, no gene assigned.
- ATP [cytosol] + Glycylphenylalanine [periplasm] + H2O [cytosol] -> ADP [cytosol] + Glycylphenylalanine [cytosol] + H+ [cytosol] + phosphate [cytosol]. Glycyl-L-phenylalanine transport via ABC system, periplasmatic, no gene assigned.
- Glycylproline [extracellular space] <-> Glycylproline [periplasm]. Glycylproline diffusion extracellular to periplasm, no gene assigned.
- ATP [cytosol] + Glycylproline [periplasm] + H2O [cytosol] -> ADP [cytosol] + Glycylproline [cytosol] + H+ [cytosol] + phosphate [cytosol]. Glycyl-L-proline transport via ABC system, periplasmatic, no gene assigned.
- Glycyl-L-tyrosine [extracellular space] <-> Glycyl-L-tyrosine [periplasm]. Glycyl-L-tyrosine diffusion extracellular to periplasm, no gene assigned.
- ATP [cytosol] + Glycyl-L-tyrosine [periplasm] + H2O [cytosol] -> ADP [cytosol] + Glycyl-L-tyrosine [cytosol] + H+ [cytosol] + phosphate [cytosol]. Glycyl-L-tyrosine transport via ABC system, periplasmatic, no gene assigned.
- Glycine [extracellular space] <-> Glycine [periplasm]. Glycine diffusion extracellular to periplasm, no gene assigned.
- Glycine [periplasm] + H+ [periplasm] <-> Glycine [cytosol] + H+ [cytosol]. Glycine Reversible Transport via Proton Symport, periplasmatic, no gene assigned.
- Gemfibrozil 1-O-Beta-Glucuronide [extracellular space] <-> Gemfibrozil 1-O-Beta-Glucuronide [periplasm]. Gemfibrozil 1-O-Beta-Glucuronide diffusion extracellular to periplasm, no gene assigned.
- Gemfibrozil 1-O-Beta-Glucuronide [periplasm] + H+ [periplasm] -> Gemfibrozil 1-O-Beta-Glucuronide [cytosol] + H+ [cytosol]. Glucuronate transport in via proton symport Gemfibrozil 1-O-Beta-Glucuronide, periplasmatic, no gene assigned.
- M3 Glucuronide [extracellular space] <-> M3 Glucuronide [periplasm]. M3 Glucuronide diffusion extracellular to periplasm, no gene assigned.
- M3 Glucuronide [periplasm] + H+ [periplasm] -> M3 Glucuronide [cytosol] + H+ [cytosol]. Glucuronate transport in via proton symport M3 Glucuronide, periplasmatic, no gene assigned.
- Gemfibrozil M3 (Benzoic Acid Metabolite) [cytosol] -> Gemfibrozil M3 (Benzoic Acid Metabolite) [periplasm]. beta-glucuronidase reaction product export Gemfibrozil M3 (Benzoic Acid Metabolite), periplasmatic, no gene assigned.
- Gemfibrozil M3 (Benzoic Acid Metabolite) [extracellular space] <-> Gemfibrozil M3 (Benzoic Acid Metabolite) [periplasm]. Gemfibrozil M3 (Benzoic Acid Metabolite) diffusion extracellular to periplasm, no gene assigned.
- M2 Glucuronide [extracellular space] <-> M2 Glucuronide [periplasm]. M2 Glucuronide diffusion extracellular to periplasm, no gene assigned.
- M2 Glucuronide [periplasm] + H+ [periplasm] -> M2 Glucuronide [cytosol] + H+ [cytosol]. Glucuronate transport in via proton symport M2 Glucuronide, periplasmatic, no gene assigned.
- Gemfibrozil M2 (Benzyl Alcohol Metabolite) [cytosol] -> Gemfibrozil M2 (Benzyl Alcohol Metabolite) [periplasm]. beta-glucuronidase reaction product export Gemfibrozil M2 (Benzyl Alcohol Metabolite), periplasmatic, no gene assigned.
- Gemfibrozil M2 (Benzyl Alcohol Metabolite) [extracellular space] <-> Gemfibrozil M2 (Benzyl Alcohol Metabolite) [periplasm]. Gemfibrozil M2 (Benzyl Alcohol Metabolite) diffusion extracellular to periplasm, no gene assigned.
- M1 Glucuronide [extracellular space] <-> M1 Glucuronide [periplasm]. M1 Glucuronide diffusion extracellular to periplasm, no gene assigned.
- M1 Glucuronide [periplasm] + H+ [periplasm] -> M1 Glucuronide [cytosol] + H+ [cytosol]. Glucuronate transport in via proton symport M1 Glucuronide, periplasmatic, no gene assigned.
- Gemfibrozil M1 (4-Ring Hydroxylated Metabolite) [cytosol] -> Gemfibrozil M1 (4-Ring Hydroxylated Metabolite) [periplasm]. beta-glucuronidase reaction product export Gemfibrozil M1 (4-Ring Hydroxylated Metabolite), periplasmatic, no gene assigned.
- Gemfibrozil M1 (4-Ring Hydroxylated Metabolite) [extracellular space] <-> Gemfibrozil M1 (4-Ring Hydroxylated Metabolite) [periplasm]. Gemfibrozil M1 (4-Ring Hydroxylated Metabolite) diffusion extracellular to periplasm, no gene assigned.
- Gemfibrozil [cytosol] -> Gemfibrozil [periplasm]. beta-glucuronidase reaction product export Gemfibrozil, periplasmatic, no gene assigned.
- Gemfibrozil [extracellular space] <-> Gemfibrozil [periplasm]. Gemfibrozil diffusion extracellular to periplasm, no gene assigned.
- Guanosine [extracellular space] <-> Guanosine [periplasm]. Guanosine diffusion extracellular to periplasm, no gene assigned.
- Guanosine [periplasm] + H+ [periplasm] <-> Guanosine [cytosol] + H+ [cytosol]. Guanosine Transport in via Proton Symport Reversible, periplasmatic, no gene assigned.
- glucuronide-thiomethyl-acetaminophen conjugate [extracellular space] <-> glucuronide-thiomethyl-acetaminophen conjugate [periplasm]. glucuronide-thiomethyl-acetaminophen conjugate diffusion extracellular to periplasm, no gene assigned.
- glucuronide-thiomethyl-acetaminophen conjugate [periplasm] + H+ [periplasm] -> glucuronide-thiomethyl-acetaminophen conjugate [cytosol] + H+ [cytosol]. Glucuronate transport in via proton symport glucuronide-thiomethyl-acetaminophen conjugate, periplasmatic, no gene assigned.
- H2O [extracellular space] <-> H2O [periplasm]. Water diffusion extracellular to periplasm, no gene assigned.
- H2O [periplasm] <-> H2O [cytosol]. H2O Transport via Diffusion, periplasmatic, no gene assigned.
- Hydrogen [cytosol] <-> Hydrogen [periplasm]. hydrogen transport, periplasmatic, no gene assigned.
- Hydrogen [extracellular space] <-> Hydrogen [periplasm]. Hydrogen diffusion extracellular to periplasm, no gene assigned.
- Hexadecanoate (n-C16:0) [extracellular space] <-> Hexadecanoate (n-C16:0) [periplasm]. Hexadecanoate (n-C16:0) diffusion extracellular to periplasm, no gene assigned.
- H+ [periplasm] + Hexadecanoate (n-C16:0) [periplasm] -> H+ [cytosol] + Hexadecanoate (n-C16:0) [cytosol]. Hexadecanoate transport via proton symport, periplasmatic, no gene assigned.
- hexanesulfonate [extracellular space] <-> hexanesulfonate [periplasm]. hexanesulfonate diffusion extracellular to periplasm, no gene assigned.
- ATP [cytosol] + H2O [cytosol] + hexanesulfonate [periplasm] -> ADP [cytosol] + H+ [cytosol] + hexanesulfonate [cytosol] + phosphate [cytosol]. hexanesulfonate transport via ABC system, periplasmatic, no gene assigned.
- ATP [cytosol] + H2O [cytosol] + Hg2+ [cytosol] -> ADP [cytosol] + H+ [cytosol] + Hg2+ [periplasm] + phosphate [cytosol]. Mercury (Hg+2) ABC transporter, periplasmatic, no gene assigned.
- Hg2+ [extracellular space] <-> Hg2+ [periplasm]. Hg2+ diffusion extracellular to periplasm, no gene assigned.
- L-histidine [extracellular space] <-> L-histidine [periplasm]. L-histidine diffusion extracellular to periplasm, no gene assigned.
- L-histidine [cytosol] <-> L-histidine [periplasm]. Transport of L-Histidine by Y+ Transporter, periplasmatic, no gene assigned.
- ATP [cytosol] + H2O [cytosol] + L-histidine [periplasm] -> ADP [cytosol] + H+ [cytosol] + L-histidine [cytosol] + phosphate [cytosol]. L-histidine transport via ABC system, periplasmatic (EC 3.6.3.21), no gene assigned.
- H+ [periplasm] + L-histidine [periplasm] -> H+ [cytosol] + L-histidine [cytosol]. L histidine transport in via proton symport, periplasmatic, no gene assigned.
- Hesperetin 3,7-Diglucuronide [extracellular space] <-> Hesperetin 3,7-Diglucuronide [periplasm]. Hesperetin 3,7-Diglucuronide diffusion extracellular to periplasm, no gene assigned.
- H+ [periplasm] + Hesperetin 3,7-Diglucuronide [periplasm] -> H+ [cytosol] + Hesperetin 3,7-Diglucuronide [cytosol]. Glucuronate transport in via proton symport Hesperetin 3 7-Diglucuronide, periplasmatic, no gene assigned.
- Hesperetin 3-O-Glucuronide 7-Sulfate [extracellular space] <-> Hesperetin 3-O-Glucuronide 7-Sulfate [periplasm]. Hesperetin 3-O-Glucuronide 7-Sulfate diffusion extracellular to periplasm, no gene assigned.
- H+ [periplasm] + Hesperetin 3-O-Glucuronide 7-Sulfate [periplasm] -> H+ [cytosol] + Hesperetin 3-O-Glucuronide 7-Sulfate [cytosol]. Glucuronate transport in via proton symport Hesperetin 3-O-Glucuronide 7-Sulfate, periplasmatic, no gene assigned.
- Hesperetin 3-O-Glucuronide (Aglycone Of Hesperidin) [extracellular space] <-> Hesperetin 3-O-Glucuronide (Aglycone Of Hesperidin) [periplasm]. Hesperetin 3-O-Glucuronide (Aglycone Of Hesperidin) diffusion extracellular to periplasm, no gene assigned.
- H+ [periplasm] + Hesperetin 3-O-Glucuronide (Aglycone Of Hesperidin) [periplasm] -> H+ [cytosol] + Hesperetin 3-O-Glucuronide (Aglycone Of Hesperidin) [cytosol]. Glucuronate transport in via proton symport Hesperetin 3-O-Glucuronide (Aglycone Of Hesperidin), periplasmatic, no gene assigned.
- Hesperetin 3-O-Glucuronide (Aglycone Of Hesperidin) [cytosol] -> Hesperetin 3-O-Glucuronide (Aglycone Of Hesperidin) [periplasm]. beta-glucuronidase reaction product export Hesperetin 3-O-Glucuronide (Aglycone Of Hesperidin), periplasmatic, no gene assigned.
- Hesperetin 3-O-Sulfate [cytosol] -> Hesperetin 3-O-Sulfate [periplasm]. beta-glucuronidase reaction product export Hesperetin 3-O-Sulfate, periplasmatic, no gene assigned.
- Hesperetin 3-O-Sulfate [extracellular space] <-> Hesperetin 3-O-Sulfate [periplasm]. Hesperetin 3-O-Sulfate diffusion extracellular to periplasm, no gene assigned.
- Hesperetin 7-O-Glucuronide 3-Sulfate [extracellular space] <-> Hesperetin 7-O-Glucuronide 3-Sulfate [periplasm]. Hesperetin 7-O-Glucuronide 3-Sulfate diffusion extracellular to periplasm, no gene assigned.
- H+ [periplasm] + Hesperetin 7-O-Glucuronide 3-Sulfate [periplasm] -> H+ [cytosol] + Hesperetin 7-O-Glucuronide 3-Sulfate [cytosol]. Glucuronate transport in via proton symport Hesperetin 7-O-Glucuronide 3-Sulfate, periplasmatic, no gene assigned.
- Hesperetin 7-O-Glucuronide (Aglycone Of Hesperidin) [extracellular space] <-> Hesperetin 7-O-Glucuronide (Aglycone Of Hesperidin) [periplasm]. Hesperetin 7-O-Glucuronide (Aglycone Of Hesperidin) diffusion extracellular to periplasm, no gene assigned.
- H+ [periplasm] + Hesperetin 7-O-Glucuronide (Aglycone Of Hesperidin) [periplasm] -> H+ [cytosol] + Hesperetin 7-O-Glucuronide (Aglycone Of Hesperidin) [cytosol]. Glucuronate transport in via proton symport Hesperetin 7-O-Glucuronide (Aglycone Of Hesperidin), periplasmatic, no gene assigned.
- Hesperetin 7-O-Glucuronide (Aglycone Of Hesperidin) [cytosol] -> Hesperetin 7-O-Glucuronide (Aglycone Of Hesperidin) [periplasm]. beta-glucuronidase reaction product export Hesperetin 7-O-Glucuronide (Aglycone Of Hesperidin), periplasmatic, no gene assigned.
- Hesperetin 7-O-Sulfate [cytosol] -> Hesperetin 7-O-Sulfate [periplasm]. beta-glucuronidase reaction product export Hesperetin 7-O-Sulfate, periplasmatic, no gene assigned.
- Hesperetin 7-O-Sulfate [extracellular space] <-> Hesperetin 7-O-Sulfate [periplasm]. Hesperetin 7-O-Sulfate diffusion extracellular to periplasm, no gene assigned.
- Hesperetin [cytosol] -> Hesperetin [periplasm]. beta-glucuronidase reaction product export Hesperetin, periplasmatic, no gene assigned.
- Hesperetin [extracellular space] <-> Hesperetin [periplasm]. Hesperetin diffusion extracellular to periplasm, no gene assigned.
- Hypoxanthine [extracellular space] <-> Hypoxanthine [periplasm]. Hypoxanthine diffusion extracellular to periplasm, no gene assigned.
- Hypoxanthine [periplasm] -> Hypoxanthine [cytosol]. Hypoxanthine transport irreversible, periplasmatic, no gene assigned.
- H+ [extracellular space] <-> H+ [periplasm]. proton diffusion extracellular to periplasm, no gene assigned.
- ibuprofen acyl glucuronide [extracellular space] <-> ibuprofen acyl glucuronide [periplasm]. ibuprofen acyl glucuronide diffusion extracellular to periplasm, no gene assigned.
- H+ [periplasm] + ibuprofen acyl glucuronide [periplasm] -> H+ [cytosol] + ibuprofen acyl glucuronide [cytosol]. Glucuronate transport in via proton symport ibuprofen acyl glucuronide, periplasmatic, no gene assigned.
- ibuprofen-S [cytosol] -> ibuprofen-S [periplasm]. beta-glucuronidase reaction product export ibuprofen-S, periplasmatic, no gene assigned.
- ibuprofen-S [extracellular space] <-> ibuprofen-S [periplasm]. ibuprofen-S diffusion extracellular to periplasm, no gene assigned.
- L-Idonate [extracellular space] <-> L-Idonate [periplasm]. L-Idonate diffusion extracellular to periplasm, no gene assigned.
- H+ [periplasm] + L-Idonate [periplasm] <-> H+ [cytosol] + L-Idonate [cytosol]. L-idonate transport via proton symport, reversible, periplasmatic (EC 3.6.3), no gene assigned.
- L-isoleucine [extracellular space] <-> L-isoleucine [periplasm]. L-isoleucine diffusion extracellular to periplasm, no gene assigned.
- ATP [cytosol] + H2O [cytosol] + L-isoleucine [periplasm] -> ADP [cytosol] + H+ [cytosol] + L-isoleucine [cytosol] + phosphate [cytosol]. L-isoleucine transport via ABC system, periplasmatic, no gene assigned.
- H+ [periplasm] + L-isoleucine [periplasm] <-> H+ [cytosol] + L-isoleucine [cytosol]. L-isoleucine reversible transport via proton symport, periplasmatic, no gene assigned.
- Indomethacin Glucuronide [extracellular space] <-> Indomethacin Glucuronide [periplasm]. Indomethacin Glucuronide diffusion extracellular to periplasm, no gene assigned.
- H+ [periplasm] + Indomethacin Glucuronide [periplasm] -> H+ [cytosol] + Indomethacin Glucuronide [cytosol]. Glucuronate transport in via proton symport Indomethacin Glucuronide, periplasmatic, no gene assigned.
- Indomethacin [cytosol] -> Indomethacin [periplasm]. beta-glucuronidase reaction product export Indomethacin, periplasmatic, no gene assigned.
- Indomethacin [extracellular space] <-> Indomethacin [periplasm]. Indomethacin diffusion extracellular to periplasm, no gene assigned.
- indole-3-acetate [extracellular space] <-> indole-3-acetate [periplasm]. indole-3-acetate diffusion extracellular to periplasm, no gene assigned.
- H+ [periplasm] + indole-3-acetate [periplasm] <-> H+ [cytosol] + indole-3-acetate [cytosol]. Indole-3-acetate transport in via proton symport reversible, periplasmatic, no gene assigned.
- Indole [extracellular space] <-> Indole [periplasm]. Indole diffusion extracellular to periplasm, no gene assigned.
- H+ [periplasm] + Indole [periplasm] <-> H+ [cytosol] + Indole [cytosol]. Indole transport via proton symport, reversible, periplasmatic, no gene assigned.
- Inosine [extracellular space] <-> Inosine [periplasm]. Inosine diffusion extracellular to periplasm, no gene assigned.
- H+ [periplasm] + Inosine [periplasm] <-> H+ [cytosol] + Inosine [cytosol]. Inosine Transport in via Proton Symport, Reversible, periplasmatic, no gene assigned.
- Indanyl Glucuronide M1 [extracellular space] <-> Indanyl Glucuronide M1 [periplasm]. Indanyl Glucuronide M1 diffusion extracellular to periplasm, no gene assigned.
- H+ [periplasm] + Indanyl Glucuronide M1 [periplasm] -> H+ [cytosol] + Indanyl Glucuronide M1 [cytosol]. Glucuronate transport in via proton symport Indanyl Glucuronide M1, periplasmatic, no gene assigned.
- Indinavir [cytosol] -> Indinavir [periplasm]. beta-glucuronidase reaction product export Indinavir, periplasmatic, no gene assigned.
- Indinavir [extracellular space] <-> Indinavir [periplasm]. Indinavir diffusion extracellular to periplasm, no gene assigned.
- Isethionic acid [extracellular space] <-> Isethionic acid [periplasm]. Isethionic acid diffusion extracellular to periplasm, no gene assigned.
- ATP [cytosol] + H2O [cytosol] + Isethionic acid [periplasm] -> ADP [cytosol] + H+ [cytosol] + Isethionic acid [cytosol] + phosphate [cytosol]. isethionate transport via ABC system, periplasmatic, no gene assigned.
- Isoniazid [extracellular space] <-> Isoniazid [periplasm]. Isoniazid diffusion extracellular to periplasm, no gene assigned.
- Isoniazid [periplasm] <-> Isoniazid [cytosol]. Isoniazid permease, periplasmatic, no gene assigned.
- Isosorbide 5-Mononitrate 2-Beta-D-Glucuronide [extracellular space] <-> Isosorbide 5-Mononitrate 2-Beta-D-Glucuronide [periplasm]. Isosorbide 5-Mononitrate 2-Beta-D-Glucuronide diffusion extracellular to periplasm, no gene assigned.
- H+ [periplasm] + Isosorbide 5-Mononitrate 2-Beta-D-Glucuronide [periplasm] -> H+ [cytosol] + Isosorbide 5-Mononitrate 2-Beta-D-Glucuronide [cytosol]. Glucuronate transport in via proton symport Isosorbide 5-Mononitrate 2-Beta-D-Glucuronide, periplasmatic, no gene assigned.
- Isosorbide 5-Mononitrate [cytosol] -> Isosorbide 5-Mononitrate [periplasm]. beta-glucuronidase reaction product export Isosorbide 5-Mononitrate, periplasmatic, no gene assigned.
- Isosorbide 5-Mononitrate [extracellular space] <-> Isosorbide 5-Mononitrate [periplasm]. Isosorbide 5-Mononitrate  diffusion extracellular to periplasm, no gene assigned.
- Ketoprofen Glucuronide [extracellular space] <-> Ketoprofen Glucuronide [periplasm]. Ketoprofen Glucuronide diffusion extracellular to periplasm, no gene assigned.
- H+ [periplasm] + Ketoprofen Glucuronide [periplasm] -> H+ [cytosol] + Ketoprofen Glucuronide [cytosol]. Glucuronate transport in via proton symport Ketoprofen Glucuronide, periplasmatic, no gene assigned.
- Ketoprofen (2-(3-Benzoylphenyl)Propionic Acid) [cytosol] -> Ketoprofen (2-(3-Benzoylphenyl)Propionic Acid) [periplasm]. beta-glucuronidase reaction product export Ketoprofen (2-(3-Benzoylphenyl)Propionic Acid), periplasmatic, no gene assigned.
- Ketoprofen (2-(3-Benzoylphenyl)Propionic Acid) [extracellular space] <-> Ketoprofen (2-(3-Benzoylphenyl)Propionic Acid) [periplasm]. Ketoprofen (2-(3-Benzoylphenyl)Propionic Acid) diffusion extracellular to periplasm, no gene assigned.
- potassium [extracellular space] <-> potassium [periplasm]. potassium diffusion extracellular to periplasm, no gene assigned.
- potassium [periplasm] <-> potassium [cytosol]. potassium transport via uniport reversible (facilitated diffusion), periplasmatic, no gene assigned.
- H+ [periplasm] + potassium [cytosol] -> H+ [cytosol] + potassium [periplasm]. potassium proton antiporter irreversible, periplasmatic, no gene assigned.
- Lactulose [extracellular space] <-> Lactulose [periplasm]. Lactulose diffusion extracellular to periplasm, no gene assigned.
- H+ [periplasm] + Lactulose [periplasm] <-> H+ [cytosol] + Lactulose [cytosol]. Lactulose transport via proton symport, periplasmatic, no gene assigned.
- D-lactate [extracellular space] <-> D-lactate [periplasm]. D-lactate diffusion extracellular to periplasm, no gene assigned.
- H+ [periplasm] + D-lactate [periplasm] <-> H+ [cytosol] + D-lactate [cytosol]. D-Lactate Transport via Proton Symport, periplasmatic, no gene assigned.
- L-lactate [extracellular space] <-> L-lactate [periplasm]. L-lactate diffusion extracellular to periplasm, no gene assigned.
- H+ [periplasm] + L-lactate [periplasm] <-> H+ [cytosol] + L-lactate [cytosol]. L-Lactate Reversible Transport via Proton Symport, periplasmatic, no gene assigned.
- Lactose [extracellular space] <-> Lactose [periplasm]. Lactose diffusion extracellular to periplasm, no gene assigned.
- ATP [cytosol] + H2O [cytosol] + Lactose [periplasm] -> ADP [cytosol] + H+ [cytosol] + Lactose [cytosol] + phosphate [cytosol]. lactose transport via ABC system (import), periplasmatic, no gene assigned.
- H+ [periplasm] + Lactose [periplasm] <-> H+ [cytosol] + Lactose [cytosol]. Lactose transport via proton symport, periplasmatic, no gene assigned.
- L-cysteate(1-) [extracellular space] <-> L-cysteate(1-) [periplasm]. L-cysteate(1-) diffusion extracellular to periplasm, no gene assigned.
- L-cysteate(1-) [periplasm] + ATP [cytosol] + H2O [cytosol] -> L-cysteate(1-) [cytosol] + ADP [cytosol] + H+ [cytosol] + phosphate [cytosol]. L-cysteate transport via ABC system, periplasmatic, no gene assigned.
- L-leucine [extracellular space] <-> L-leucine [periplasm]. L-leucine diffusion extracellular to periplasm, no gene assigned.
- ATP [cytosol] + H2O [cytosol] + L-leucine [periplasm] -> ADP [cytosol] + H+ [cytosol] + L-leucine [cytosol] + phosphate [cytosol]. L-leucine transport via ABC system, periplasmatic, no gene assigned.
- H+ [periplasm] + L-leucine [periplasm] <-> H+ [cytosol] + L-leucine [cytosol]. L-leucine reversible transport via proton symport, periplasmatic, no gene assigned.
- Losartan-E3174/ losartan-M6 [cytosol] -> Losartan-E3174/ losartan-M6 [periplasm]. beta-glucuronidase reaction product export Losartan-E3174/ losartan-M6, periplasmatic, no gene assigned.
- Losartan-E3174/ losartan-M6 [extracellular space] <-> Losartan-E3174/ losartan-M6 [periplasm]. Losartan-E3174/ losartan-M6 diffusion extracellular to periplasm, no gene assigned.
- Losartan-N1-glucuronide [extracellular space] <-> Losartan-N1-glucuronide [periplasm]. Losartan-N1-glucuronide diffusion extracellular to periplasm, no gene assigned.
- H+ [periplasm] + Losartan-N1-glucuronide [periplasm] -> H+ [cytosol] + Losartan-N1-glucuronide [cytosol]. Glucuronate transport in via proton symport Losartan-N1-glucuronide, periplasmatic, no gene assigned.
- Losartan-M4 (glucuronide derivative) [extracellular space] <-> Losartan-M4 (glucuronide derivative) [periplasm]. Losartan-M4 (glucuronide derivative) diffusion extracellular to periplasm, no gene assigned.
- H+ [periplasm] + Losartan-M4 (glucuronide derivative) [periplasm] -> H+ [cytosol] + Losartan-M4 (glucuronide derivative) [cytosol]. Glucuronate transport in via proton symport Losartan-M4 (glucuronide derivative), periplasmatic, no gene assigned.
- Losartan-N2-glucuronide / Losartan-M7 [extracellular space] <-> Losartan-N2-glucuronide / Losartan-M7 [periplasm]. Losartan-N2-glucuronide / Losartan-M7 diffusion extracellular to periplasm, no gene assigned.
- H+ [periplasm] + Losartan-N2-glucuronide / Losartan-M7 [periplasm] -> H+ [cytosol] + Losartan-N2-glucuronide / Losartan-M7 [cytosol]. Glucuronate transport in via proton symport Losartan-N2-glucuronide / Losartan-M7, periplasmatic, no gene assigned.
- Losartan [cytosol] -> Losartan [periplasm]. beta-glucuronidase reaction product export Losartan, periplasmatic, no gene assigned.
- Losartan [extracellular space] <-> Losartan [periplasm]. Losartan diffusion extracellular to periplasm, no gene assigned.
- Glycodeoxycholic Acid [extracellular space] <-> Glycodeoxycholic Acid [periplasm]. Glycodeoxycholic Acid diffusion extracellular to periplasm, no gene assigned.
- Maltohexaose [extracellular space] <-> Maltohexaose [periplasm]. Maltohexaose diffusion extracellular to periplasm, no gene assigned.
- ATP [cytosol] + H2O [cytosol] + Maltohexaose [periplasm] -> ADP [cytosol] + H+ [cytosol] + Maltohexaose [cytosol] + phosphate [cytosol]. maltohexaose transport via ABC system, periplasmatic, no gene assigned.
- maltotriose [extracellular space] <-> maltotriose [periplasm]. maltotriose diffusion extracellular to periplasm, no gene assigned.
- ATP [cytosol] + H2O [cytosol] + maltotriose [periplasm] -> ADP [cytosol] + H+ [cytosol] + maltotriose [cytosol] + phosphate [cytosol]. Maltotriose transport via ABC system, periplasmatic (EC 3.6.3), no gene assigned.
- Maltose [extracellular space] <-> Maltose [periplasm]. Maltose diffusion extracellular to periplasm, no gene assigned.
- ATP [cytosol] + H2O [cytosol] + Maltose [periplasm] -> ADP [cytosol] + H+ [cytosol] + Maltose [cytosol] + phosphate [cytosol]. maltose transport via ABC system, periplasmatic (EC 3.6.3.19), no gene assigned.
- Maltose [periplasm] + Phosphoenolpyruvate [cytosol] -> Maltose 6-phosphate [cytosol] + Pyruvate [cytosol]. maltose transport via PEP:Pyr PTS, periplasmatic, no gene assigned.
- L-malate [extracellular space] <-> L-malate [periplasm]. (S)-malate(2-) diffusion extracellular to periplasm, no gene assigned.
- 2 H+ [periplasm] + L-malate [periplasm] -> 2 H+ [cytosol] + L-malate [cytosol]. Malate transport via proton symport (2 H), periplasmatic, no gene assigned.
- H+ [periplasm] + L-malate [periplasm] <-> H+ [cytosol] + L-malate [cytosol]. L-malate reversible transport via proton symport, periplasmatic, no gene assigned.
- D-Mannose 6-phosphate [extracellular space] <-> D-Mannose 6-phosphate [periplasm]. D-Mannose 6-phosphate diffusion extracellular to periplasm, no gene assigned.
- D-Mannose 6-phosphate [periplasm] + 2 phosphate [cytosol] -> D-Mannose 6-phosphate [cytosol] + 2 phosphate [periplasm]. Mannose-6-phosphate transport via phosphate antiport, periplasmatic, no gene assigned.
- mannotriose (beta-1,4) [extracellular space] <-> mannotriose (beta-1,4) [periplasm]. mannotriose (beta-1,4) diffusion extracellular to periplasm, no gene assigned.
- ATP [cytosol] + H2O [cytosol] + mannotriose (beta-1,4) [periplasm] -> ADP [cytosol] + H+ [cytosol] + mannotriose (beta-1,4) [cytosol] + phosphate [cytosol]. mannotriose transport via ABC transporter, periplasmatic, no gene assigned.
- D-Mannose [extracellular space] <-> D-Mannose [periplasm]. D-Mannose diffusion extracellular to periplasm, no gene assigned.
- ATP [cytosol] + H2O [cytosol] + D-Mannose [periplasm] -> ADP [cytosol] + H+ [cytosol] + D-Mannose [cytosol] + phosphate [cytosol]. mannose transport via ABC transporter, periplasmatic, no gene assigned.
- D-Mannose [periplasm] + Phosphoenolpyruvate [cytosol] -> D-Mannose 6-phosphate [cytosol] + Pyruvate [cytosol]. D-mannose transport via PEP:Pyr PTS, periplasmatic, no gene assigned.
- Midazolam-Glucuronide [extracellular space] <-> Midazolam-Glucuronide [periplasm]. Midazolam-Glucuronide diffusion extracellular to periplasm, no gene assigned.
- H+ [periplasm] + Midazolam-Glucuronide [periplasm] -> H+ [cytosol] + Midazolam-Glucuronide [cytosol]. Glucuronate transport in via proton symport Midazolam-glucuronide, periplasmatic, no gene assigned.
- Midazolam Glucuronide [extracellular space] <-> Midazolam Glucuronide [periplasm]. Midazolam Glucuronide diffusion extracellular to periplasm, no gene assigned.
- H+ [periplasm] + Midazolam Glucuronide [periplasm] -> H+ [cytosol] + Midazolam Glucuronide [cytosol]. Glucuronate transport in via proton symport Midazolam Glucuronide, periplasmatic, no gene assigned.
- Midazolam [cytosol] -> Midazolam [periplasm]. beta-glucuronidase reaction product export Midazolam, periplasmatic, no gene assigned.
- Midazolam [extracellular space] <-> Midazolam [periplasm]. Midazolam diffusion extracellular to periplasm, no gene assigned.
- methanol [extracellular space] <-> methanol [periplasm]. methanol diffusion extracellular to periplasm, no gene assigned.
- methanol [periplasm] <-> methanol [cytosol]. Methanol Diffusion, periplasmatic, no gene assigned.
- L-methionyl-L-alanine [extracellular space] <-> L-methionyl-L-alanine [periplasm]. L-methionyl-L-alanine diffusion extracellular to periplasm, no gene assigned.
- ATP [cytosol] + H2O [cytosol] + L-methionyl-L-alanine [periplasm] -> ADP [cytosol] + H+ [cytosol] + L-methionyl-L-alanine [cytosol] + phosphate [cytosol]. L-methionyl-L-alanine transport via ABC system, periplasmatic, no gene assigned.
- L-methionine-R-sulfoxide [extracellular space] <-> L-methionine-R-sulfoxide [periplasm]. L-methionine-R-sulfoxide diffusion extracellular to periplasm, no gene assigned.
- ATP [cytosol] + H2O [cytosol] + L-methionine-R-sulfoxide [periplasm] -> ADP [cytosol] + H+ [cytosol] + L-methionine-R-sulfoxide [cytosol] + phosphate [cytosol]. L-methionine R-oxide transport via ABC system, periplasmatic, no gene assigned.
- L-Methionine Sulfoxide [extracellular space] <-> L-Methionine Sulfoxide [periplasm]. L-Methionine Sulfoxide diffusion extracellular to periplasm, no gene assigned.
- ATP [cytosol] + H2O [cytosol] + L-Methionine Sulfoxide [periplasm] -> ADP [cytosol] + H+ [cytosol] + L-Methionine Sulfoxide [cytosol] + phosphate [cytosol]. L-methionine S-oxide transport via ABC system, periplasmatic, no gene assigned.
- D-Methionine [extracellular space] <-> D-Methionine [periplasm]. D-Methionine diffusion extracellular to periplasm, no gene assigned.
- ATP [cytosol] + H2O [cytosol] + D-Methionine [periplasm] -> ADP [cytosol] + H+ [cytosol] + D-Methionine [cytosol] + phosphate [cytosol]. D-methionine transport via ABC system, periplasmatic, no gene assigned.
- L-methionine [extracellular space] <-> L-methionine [periplasm]. L-methionine diffusion extracellular to periplasm, no gene assigned.
- magnesium [extracellular space] <-> magnesium [periplasm]. magnesium diffusion extracellular to periplasm, no gene assigned.
- ATP [cytosol] + H2O [cytosol] + magnesium [periplasm] -> ADP [cytosol] + H+ [cytosol] + magnesium [cytosol] + phosphate [cytosol]. magnesium transport via ABC system, periplasmatic, no gene assigned.
- magnesium [cytosol] <-> magnesium [periplasm]. magnesium transport in/out via permease (no H+), periplasmatic, no gene assigned.
- Misonidazole Glucuronide [extracellular space] <-> Misonidazole Glucuronide [periplasm]. Misonidazole Glucuronide diffusion extracellular to periplasm, no gene assigned.
- H+ [periplasm] + Misonidazole Glucuronide [periplasm] -> H+ [cytosol] + Misonidazole Glucuronide [cytosol]. Glucuronate transport in via proton symport Misonidazole Glucuronide, periplasmatic, no gene assigned.
- Misonidazole [cytosol] -> Misonidazole [periplasm]. beta-glucuronidase reaction product export Misonidazole, periplasmatic, no gene assigned.
- Misonidazole [extracellular space] <-> Misonidazole [periplasm]. Misonidazole diffusion extracellular to periplasm, no gene assigned.
- Menaquinone 8 [cytosol] <-> Menaquinone 8 [periplasm]. Menaquinone Secretion/ Uptake (Menaquinone 8), periplasmatic, no gene assigned.
- Menaquinone 8 [extracellular space] <-> Menaquinone 8 [periplasm]. Menaquinone 8 diffusion extracellular to periplasm, no gene assigned.
- Mn2+ [extracellular space] <-> Mn2+ [periplasm]. Mn2+ diffusion extracellular to periplasm, no gene assigned.
- ATP [cytosol] + H2O [cytosol] + Mn2+ [periplasm] -> ADP [cytosol] + H+ [cytosol] + Mn2+ [cytosol] + phosphate [cytosol]. manganese transport via ABC system, periplasmatic, no gene assigned.
- H+ [periplasm] + Mn2+ [periplasm] -> H+ [cytosol] + Mn2+ [cytosol]. manganese transport in via proton symport, periplasmatic, no gene assigned.
- D-Mannitol [extracellular space] <-> D-Mannitol [periplasm]. D-Mannitol diffusion extracellular to periplasm, no gene assigned.
- D-Mannitol [periplasm] + Phosphoenolpyruvate [cytosol] -> D-Mannitol 1-phosphate [cytosol] + Pyruvate [cytosol]. mannitol transport via PEP:Pyr PTS, periplasmatic, no gene assigned.
- 3-(n-Morpholino)Propanesulfonic Acid [extracellular space] <-> 3-(n-Morpholino)Propanesulfonic Acid [periplasm]. 3-(n-Morpholino)Propanesulfonic Acid diffusion extracellular to periplasm, no gene assigned.
- ATP [cytosol] + H2O [cytosol] + 3-(n-Morpholino)Propanesulfonic Acid [periplasm] -> ADP [cytosol] + H+ [cytosol] + 3-(n-Morpholino)Propanesulfonic Acid [cytosol] + phosphate [cytosol]. MOPS transport via ABC system, periplasmatic, no gene assigned.